De Novo Triacylglycerol Biosynthesis TG(a-21:0/i-17:0/i-24:0) (SMP0106938, PW107979)

Organism: Rattus norvegicus
Category: Metabolic

Summary:
A triglyceride (TG, triacylglycerol, TAG, or triacylglyceride) is an ester derived from glycerol and three fatty acids. Triglycerides are the main constituents of body fat in humans and other animals, as well as vegetable fat. They are also present in the blood to enable the bidirectional transference of adipose fat and blood glucose from the liver, and are a major component of human skin oils (Wikipedia). De novo biosynthesis of triglycerides is also known as the phosphatidic acid pathway, and it is mainly associated with the liver and adipose tissue. All membrane-localized enzymes are coloured dark green in the image. First, dihydroxyacetone phosphate (or glycerone phosphate) from glycolysis is used by the cytosolic enzyme glycerol-3-phosphate dehydrogenase [NAD(+)] to synthesize sn-glycerol 3-phosphate. Second, the mitochondrial outer membrane enzyme glycerol-3-phosphate acyltransferase esterifies an acyl-group to the sn-1 position of sn-glycerol 3-phosphate to form 1-acyl-sn-glycerol 3-phosphate (lysophosphatidic acid or LPA). The next three steps are localized to the endoplasmic reticulum membrane. The enzyme 1-acyl-sn-glycerol-3-phosphate acyltransferase converts LPA into phosphatidic acid (1,2-diacyl-sn-glycerol 3-phosphate) by esterifying an acyl-group to the sn-2 position of the glycerol backbone. Next, magnesium-dependent phosphatidate phosphatase catalyzes the conversion of phosphatidic acid into diacylglycerol. Last, the enzyme diacylglycerol O-acyltransferase synthesizes triacylglycerol from diacylglycerol and a fatty acyl-CoA.

Proteins:
Glycerol-3-phosphate dehydrogenase [NAD(+)] (Gpd1l, D3ZAP9); Glycerol-3-phosphate acyltransferase 2, mitochondrial (Gpat2, D3ZI76); 1-acylglycerol-3-phosphate O-acyltransferase 1; Lipin 2; Diacylglycerol O-acyltransferase 1 (Dgat1, Q9ERM3)

Metabolites:
Anteisoheneicosanoyl-CoA; Coenzyme A; DG(a-21:0/i-17:0/0:0); Dihydroxyacetone phosphate; Glycerol 3-phosphate; Hydrogen Ion; Isoheptadecanoyl-CoA; Isotetracosanoyl-CoA; LPA(a-21:0/0:0); NAD; NADH; PA(a-21:0/i-17:0); Phosphate; TG(a-21:0/i-17:0/i-24:0); Water

Reactions and transport:
1. NADH + Dihydroxyacetone phosphate + Hydrogen Ion => NAD + Glycerol 3-phosphate; catalysed by Glycerol-3-phosphate dehydrogenase [NAD(+)], cytoplasmic (Gpd1l)
2. Anteisoheneicosanoyl-CoA + Glycerol 3-phosphate => Coenzyme A + LPA(a-21:0/0:0); catalysed by Glycerol-3-phosphate acyltransferase 2, mitochondrial (Gpat2)
3. Transport: LPA(a-21:0/0:0) [Mitochondrial Outer Membrane] => LPA(a-21:0/0:0) [Endoplasmic Reticulum Membrane]
4. Isoheptadecanoyl-CoA + LPA(a-21:0/0:0) => Coenzyme A + PA(a-21:0/i-17:0); catalysed by 1-acylglycerol-3-phosphate O-acyltransferase 1
5. PA(a-21:0/i-17:0) + Water => DG(a-21:0/i-17:0/0:0) + Phosphate; catalysed by Lipin 2
6. Isotetracosanoyl-CoA + DG(a-21:0/i-17:0/0:0) => Coenzyme A + TG(a-21:0/i-17:0/i-24:0); catalysed by Diacylglycerol O-acyltransferase (Dgat1)

Linked pathways:
Glycolysis via Dihydroxyacetone phosphate